One subsystem of IAI1 (PaulineGHG/aucomana), a genome-scale metabolic model of an organism or community that the file does not name: 3 reactions and 2 genes.

1. (1->4)-2-acetamido-2-deoxy-beta-D-glucan glycanohydrolase
   chitin + H2O → 2 a chitodextrin  (cytosol)
   Genes: ECIAI1_1707

2. chitotriose β-N-acetylglucosaminidase
   N,N',N''-triacetylchitotriose + H2O → N,N'-diacetylchitobiose + N-Acetyl-D-glucosamine  (cytosol)
   Genes: ECIAI1_1144

3. N,N'-diacetylchitobiose β-N-acetylglucosaminidase
   N,N'-diacetylchitobiose + H2O → 2 N-Acetyl-D-glucosamine  (cytosol)
   Genes: ECIAI1_1144

Genes: ECIAI1_1707, ECIAI1_1144

Subsystem: chitin degradation II (Vibrio)